One subsystem of bin_027 (David-Lee86/min-com-choc), a genome-scale metabolic model of an organism or community that the file does not name: 4 reactions and 3 genes.

reaction | equation | compartment | EC | gene rule | PMID
S-Adenosyl-L-methionine:8-amino-7-oxononanoate aminotransferase | S-adenosyl-L-methionine + (8S)-8-amino-7-oxononanoate ⇌ S-adenosyl-4-methylsulfanyl-2-oxobutanoate + (7R,8S)-diaminononanoate | cytosol | - | bin_027_contig26_164943_166235_- | -
dethiobiotin synthase | (7R,8S)-diaminononanoate + CO2 + ATP → dethiobiotin + phosphate + ADP + 3 H+ | cytosol | - | (bin_027_contig26_169255_169875_+) or (bin_027_contig26_168482_169258_+) | -
RXN-17472 | S-adenosyl-L-methionine + a sulfurated + dethiobiotin + 2 a reduced [2Fe-2S] ferredoxin + H+ → an unsulfurated + 4,5-secobiotin + 5'-deoxyadenosine + L-methionine + 2 an oxidized [2Fe-2S] ferredoxin | cytosol | - | - | -
RXN-17473 | S-adenosyl-L-methionine + 4,5-secobiotin → biotin + 5'-deoxyadenosine + L-methionine + H+ | cytosol | - | - | -

Genes: bin_027_contig26_169255_169875_+, bin_027_contig26_168482_169258_+, bin_027_contig26_164943_166235_-

Subsystem: biotin biosynthesis from 8-amino-7-oxononanoate I